Pathway: Cysteine and methionine metabolism - Serratia sp. SCBI
KEGG pathway sers00270
Organism: Serratia sp. SCBI (Prokaryotes > Bacteria > Enterobacteria > Serratia)
Genes are placed on KEGG's reference pathway by orthology. The organism may not use every step.
Only part of this genome's gene assignments is listed here.
Class: Metabolism > Amino acid metabolism

## Methionine salvage pathway (module M00034, complete in this genome)
Step 1: L-Methionine => S-Adenosyl-L-methionine. Orthophosphate + Diphosphate + S-Adenosyl-L-methionine <=> ATP + L-Methionine + H2O (R00177, EC 2.5.1.6). Catalysed by S-adenosylmethionine synthetase: SERRSCBI_19850.
Step 2: S-Adenosyl-L-methionine => S-Adenosylmethioninamine. S-Adenosyl-L-methionine + H+ <=> S-Adenosylmethioninamine + CO2 (R00178, EC 4.1.1.50). Catalysed by S-adenosylmethionine decarboxylase: SERRSCBI_19990.
Step 3: S-Adenosylmethioninamine => 5'-Methylthioadenosine. S-Adenosylmethioninamine + Putrescine <=> 5'-Methylthioadenosine + Spermidine (R01920, EC 2.5.1.16). Catalysed by spermidine synthase: SERRSCBI_19985.
Step 4: 5'-Methylthioadenosine => 5-Methylthio-D-ribose. 5'-Methylthioadenosine + H2O <=> Adenine + 5-Methylthio-D-ribose (R01401, EC 3.2.2.9). Catalysed by adenosylhomocysteine nucleosidase: SERRSCBI_03570.
Step 5: 5-Methylthio-D-ribose => S-Methyl-5-thio-D-ribose 1-phosphate. ATP + 5-Methylthio-D-ribose <=> ADP + S-Methyl-5-thio-D-ribose 1-phosphate (R04143, EC 2.7.1.100). Catalysed by 5-methylthioribose kinase: mtnK (SERRSCBI_04115).
Alternative to steps 4-5: 5'-Methylthioadenosine => S-Methyl-5-thio-D-ribose 1-phosphate. 5'-Methylthioadenosine + Orthophosphate <=> Adenine + S-Methyl-5-thio-D-ribose 1-phosphate (R01402, EC 2.4.2.28). Catalysed by purine-nucleoside/S-methyl-5'-thioadenosine phosphorylase / adenosine deaminase: SERRSCBI_03960.
Step 6: S-Methyl-5-thio-D-ribose 1-phosphate <=> S-Methyl-5-thio-D-ribulose 1-phosphate (R04420, EC 5.3.1.23). Catalysed by methylthioribose-1-phosphate isomerase: SERRSCBI_04110.
Step 7: S-Methyl-5-thio-D-ribulose 1-phosphate => 2,3-Diketo-5-methylthiopentyl-1-phosphate. S-Methyl-5-thio-D-ribulose 1-phosphate <=> 2,3-Diketo-5-methylthiopentyl-1-phosphate + H2O (R07392, EC 4.2.1.109). Catalysed by methylthioribulose-1-phosphate dehydratase: SERRSCBI_04095.
Step 8: 2,3-Diketo-5-methylthiopentyl-1-phosphate => 2-Hydroxy-3-keto-5-methylthiopentenyl-1-phosphate. Reaction R07393.
Step 9: 2-Hydroxy-3-keto-5-methylthiopentenyl-1-phosphate => 1,2-Dihydroxy-5-(methylthio)pent-1-en-3-one. Reaction R07394.
Alternative to steps 8-9: 2,3-Diketo-5-methylthiopentyl-1-phosphate => 1,2-Dihydroxy-5-(methylthio)pent-1-en-3-one. 2,3-Diketo-5-methylthiopentyl-1-phosphate + H2O <=> 1,2-Dihydroxy-5-(methylthio)pent-1-en-3-one + Orthophosphate (R07395, EC 3.1.3.77). Catalysed by enolase-phosphatase E1: SERRSCBI_04100.
Step 10: 1,2-Dihydroxy-5-(methylthio)pent-1-en-3-one => 4-Methylthio-2-oxobutanoic acid. 1,2-Dihydroxy-5-(methylthio)pent-1-en-3-one + Oxygen <=> 4-Methylthio-2-oxobutanoic acid + Formate (R07364, EC 1.13.11.54). Catalysed by 1,2-dihydroxy-3-keto-5-methylthiopentene dioxygenase: SERRSCBI_04105.
Step 11: 4-Methylthio-2-oxobutanoic acid => L-Methionine. 4-Methylthio-2-oxobutanoic acid + L-Glutamate <=> L-Methionine + 2-Oxoglutarate (R07396, EC 2.6.1.57). Catalysed by aromatic-amino-acid transaminase: SERRSCBI_14915, SERRSCBI_21315.

## Methionine biosynthesis, aspartate => homoserine => methionine (module M00017, complete in this genome)
Step 1: L-Aspartate => 4-Phospho-L-aspartate. ATP + L-Aspartate <=> ADP + 4-Phospho-L-aspartate (R00480, EC 2.7.2.4). Catalysed by aspartate kinase: SERRSCBI_21480; bifunctional aspartokinase / homoserine dehydrogenase 1: thrA (SERRSCBI_03060); bifunctional aspartokinase / homoserine dehydrogenase 2: metL (SERRSCBI_22850).
Step 2: 4-Phospho-L-aspartate => L-Aspartate 4-semialdehyde. L-Aspartate 4-semialdehyde + Orthophosphate + NADP+ <=> 4-Phospho-L-aspartate + NADPH + H+ (R02291, EC 1.2.1.11). Catalysed by aspartate-semialdehyde dehydrogenase: SERRSCBI_22295.
Step 3: L-Aspartate 4-semialdehyde <=> L-Homoserine. L-Homoserine + NAD+ <=> L-Aspartate 4-semialdehyde + NADH + H+ (R01773, EC 1.1.1.3). Catalysed by bifunctional aspartokinase / homoserine dehydrogenase 1: thrA; bifunctional aspartokinase / homoserine dehydrogenase 2: metL. Alternatively: L-Homoserine + NADP+ <=> L-Aspartate 4-semialdehyde + NADPH + H+ (R01775, EC 1.1.1.3). Catalysed by bifunctional aspartokinase / homoserine dehydrogenase 1: thrA; bifunctional aspartokinase / homoserine dehydrogenase 2: metL.
Step 4: L-Homoserine <=> O-Succinyl-L-homoserine. Succinyl-CoA + L-Homoserine <=> CoA + O-Succinyl-L-homoserine (R01777, EC 2.3.1.46). Catalysed by homoserine O-succinyltransferase/O-acetyltransferase: SERRSCBI_21585.
Step 5: O-Succinyl-L-homoserine => L-Cystathionine. O-Succinyl-L-homoserine + L-Cysteine <=> L-Cystathionine + Succinate (R03260, EC 2.5.1.48). Catalysed by cystathionine gamma-synthase: SERRSCBI_00240, SERRSCBI_22855.
Step 6: From the product of step 3: L-Homoserine => O-Phospho-L-homoserine. ATP + L-Homoserine <=> ADP + O-Phospho-L-homoserine (R01771, EC 2.7.1.39). Catalysed by homoserine kinase: SERRSCBI_03065.
Step 7: O-Phospho-L-homoserine => L-Cystathionine. Reaction R13363.
Step 8: L-Cystathionine => L-Homocysteine. L-Cystathionine + H2O <=> L-Homocysteine + Ammonia + Pyruvate (R01286, EC 4.4.1.13). Catalysed by cysteine-S-conjugate beta-lyase: SERRSCBI_20290; cysteine-S-conjugate beta-lyase: SERRSCBI_10730, SERRSCBI_13205.
Step 9: L-Homocysteine => L-Methionine. 5-Methyltetrahydrofolate + L-Homocysteine <=> Tetrahydrofolate + L-Methionine (R00946, EC 2.1.1.13). Catalysed by 5-methyltetrahydrofolate--homocysteine methyltransferase: metH (SERRSCBI_21535). Alternatively: 5-Methyltetrahydropteroyltri-L-glutamate + L-Homocysteine <=> Tetrahydropteroyltri-L-glutamate + L-Methionine (R04405, EC 2.1.1.14). Catalysed by 5-methyltetrahydropteroyltriglutamate--homocysteine methyltransferase: SERRSCBI_01075, SERRSCBI_19660.

## Methionine degradation (module M00035, complete in this genome)
Step 1: L-Methionine => S-Adenosyl-L-methionine. Reaction R00177 (SERRSCBI_19850), as in step 1 of module M00034.
Step 2: S-Adenosyl-L-methionine => S-Adenosyl-L-homocysteine. S-Adenosyl-L-methionine + DNA cytosine <=> S-Adenosyl-L-homocysteine + 5-Methylcytosine in DNA (R04858, EC 2.1.1.37). Catalysed by DNA (cytosine-5)-methyltransferase 1: SERRSCBI_02340.
Step 3: S-Adenosyl-L-homocysteine => L-Homocysteine. S-Adenosyl-L-homocysteine + H2O <=> Adenosine + L-Homocysteine (R00192, EC 3.13.2.1). Catalysed by adenosylhomocysteinase: SERRSCBI_06240.
Step 4: L-Serine + L-Homocysteine => L-Cystathionine. L-Serine + L-Homocysteine <=> L-Cystathionine + H2O (R01290, EC 4.2.1.22). Catalysed by cystathionine beta-synthase: SERRSCBI_07675.

## Cysteine biosynthesis, serine => cysteine (module M00021, complete in this genome)
Step 1: L-Serine <=> O-Acetyl-L-serine. L-Serine + Acetyl-CoA <=> O-Acetyl-L-serine + CoA (R00586, EC 2.3.1.30). Catalysed by serine O-acetyltransferase: SERRSCBI_05340, SERRSCBI_09475, cysE (SERRSCBI_23000).
Step 2: O-Acetyl-L-serine + Hydrogen sulfide => L-Cysteine. O-Acetyl-L-serine + Hydrogen sulfide <=> L-Cysteine + Acetate (R00897, EC 2.5.1.47). Catalysed by cysteine synthase: SERRSCBI_04855, SERRSCBI_17290.

## Cysteine biosynthesis, methionine => cysteine (module M00609, partly present)
Step 1: L-Methionine => S-Adenosyl-L-methionine. Reaction R00177 (SERRSCBI_19850), as in step 1 of module M00034.
Step 2: S-Adenosyl-L-methionine => S-Adenosyl-L-homocysteine. Reaction R10404.
Step 3: S-Adenosyl-L-homocysteine => S-Ribosyl-L-homocysteine. S-Adenosyl-L-homocysteine + H2O <=> S-Ribosyl-L-homocysteine + Adenine (R00194, EC 3.2.2.9). Catalysed by adenosylhomocysteine nucleosidase: SERRSCBI_03570.
Step 4: S-Ribosyl-L-homocysteine => L-Homocysteine. S-Ribosyl-L-homocysteine <=> (S)-4,5-Dihydroxypentane-2,3-dione + L-Homocysteine (R01291, EC 4.4.1.21). Catalysed by S-ribosylhomocysteine lyase: SERRSCBI_03870.
Step 5: L-Homocysteine => L-Cystathionine. Reaction R10305.
Step 6: L-Cystathionine <=> L-Cysteine. L-Cystathionine + H2O <=> L-Cysteine + Ammonia + 2-Oxobutanoate (R01001, EC 4.4.1.1). Catalysed by cystathionine gamma-lyase: SERRSCBI_07670.

## Further reactions
L-Methionine => Methanethiol. L-Methionine + H2O <=> Methanethiol + Ammonia + 2-Oxobutanoate (R00654, EC 4.4.1.11). Catalysed by methionine-gamma-lyase: SERRSCBI_03625.
S-Adenosyl-L-methionine => N-Acyl-L-homoserine lactone + 5'-Methylthioadenosine. Acyl-[acyl-carrier protein] + S-Adenosyl-L-methionine <=> Acyl-carrier protein + 5'-Methylthioadenosine + N-Acyl-L-homoserine lactone (R08940, EC 2.3.1.184). Catalysed by acyl homoserine lactone synthase: SERRSCBI_00315.
1,2-Dihydroxy-5-(methylthio)pent-1-en-3-one => 3-(Methylthio)propanoate. 1,2-Dihydroxy-5-(methylthio)pent-1-en-3-one + Oxygen <=> 3-(Methylthio)propanoate + Formate + CO (R07363, EC 1.13.11.53). Catalysed by 1,2-dihydroxy-3-keto-5-methylthiopentene dioxygenase: SERRSCBI_04105.
L-Homocysteine => L-Methionine. S-Methyl-L-methionine + L-Homocysteine <=> 2 L-Methionine (R11063, EC 2.1.1.10). Catalysed by homocysteine S-methyltransferase: mmuM (SERRSCBI_17410).
L-Homoserine => O-Acetyl-L-homoserine. Acetyl-CoA + L-Homoserine <=> CoA + O-Acetyl-L-homoserine (R01776, EC 2.3.1.31). Catalysed by homoserine O-succinyltransferase/O-acetyltransferase: SERRSCBI_21585.
O-Acetyl-L-homoserine => L-Homocysteine. O-Acetyl-L-homoserine + Thiosulfate + Thioredoxin + H+ <=> L-Homocysteine + Sulfite + Thioredoxin disulfide + Acetate (R02026). Catalysed by cystathionine gamma-synthase: SERRSCBI_00240, SERRSCBI_22855.
O-Acetyl-L-homoserine => L-Cystathionine. O-Acetyl-L-homoserine + L-Cysteine <=> L-Cystathionine + Acetate (R03217, EC 2.5.1.48). Catalysed by cystathionine gamma-synthase: SERRSCBI_00240, SERRSCBI_22855.
O-Succinyl-L-homoserine => 2-Oxobutanoate. O-Succinyl-L-homoserine + H2O <=> 2-Oxobutanoate + Succinate + Ammonia (R00999, EC 2.5.1.48). Catalysed by cystathionine gamma-synthase: SERRSCBI_00240, SERRSCBI_22855.
2-Oxobutanoate <=> (S)-2-Aminobutanoate. (S)-2-Aminobutanoate + 2-Oxoglutarate <=> 2-Oxobutanoate + L-Glutamate (R10991, EC 2.6.1.42). Catalysed by branched-chain amino acid aminotransferase: SERRSCBI_22725.
(S)-2-Aminobutanoate => gamma-L-Glutamyl-L-2-aminobutyrate. ATP + L-Glutamate + (S)-2-Aminobutanoate <=> ADP + Orthophosphate + gamma-L-Glutamyl-L-2-aminobutyrate (R10993, EC 6.3.2.2). Catalysed by glutamate---cysteine ligase: SERRSCBI_03865.
O-Succinyl-L-homoserine => L-Homocysteine. O-Succinyl-L-homoserine + Hydrogen sulfide <=> L-Homocysteine + Succinate (R01288, EC 2.5.1.48). Catalysed by cystathionine gamma-synthase: SERRSCBI_00240, SERRSCBI_22855.
L-Cysteine <=> Pyruvate. L-Cysteine + H2O <=> Hydrogen sulfide + Pyruvate + Ammonia (R00782, EC 4.4.1.1, 4.4.1.13). Catalysed by cystathionine gamma-lyase: SERRSCBI_07670; cysteine-S-conjugate beta-lyase: SERRSCBI_20290; cysteine-S-conjugate beta-lyase: SERRSCBI_10730, SERRSCBI_13205.
3-Sulfino-L-alanine => 3-Sulfinylpyruvate. 3-Sulfino-L-alanine + 2-Oxoglutarate <=> 3-Sulfinylpyruvate + L-Glutamate (R02619, EC 2.6.1.1). Catalysed by aspartate aminotransferase: SERRSCBI_08240.
Mercaptopyruvate => Pyruvate. Mercaptopyruvate + Thioredoxin <=> Hydrogen sulfide + Pyruvate + Thioredoxin disulfide (R03105, EC 2.8.1.2). Catalysed by thiosulfate/3-mercaptopyruvate sulfurtransferase: SERRSCBI_06655.
L-Cysteine <=> Mercaptopyruvate. L-Cysteine + 2-Oxoglutarate <=> Mercaptopyruvate + Glutamate (R00896, EC 2.6.1.1). Catalysed by aspartate aminotransferase: SERRSCBI_08240.
L-Cysteate <=> 3-Sulfopyruvate. L-Cysteate + 2-Oxoglutarate <=> 3-Sulfopyruvate + L-Glutamate (R02433, EC 2.6.1.1). Catalysed by aspartate aminotransferase: SERRSCBI_08240.
L-Cysteine <=> D-Cysteine (R00903, EC 5.1.1.10). Catalysed by amino-acid racemase: SERRSCBI_17120.
D-Cysteine => Pyruvate. D-Cysteine + H2O <=> Hydrogen sulfide + Ammonia + Pyruvate (R01874, EC 4.4.1.15). Catalysed by D-cysteine desulfhydrase: SERRSCBI_13835.
L-Cystine => Thiocysteine. L-Cystine + H2O <=> Pyruvate + Ammonia + Thiocysteine (R02408, EC 4.4.1.1, 4.4.1.13). Catalysed by cystathionine gamma-lyase: SERRSCBI_07670; cysteine-S-conjugate beta-lyase: SERRSCBI_20290; cysteine-S-conjugate beta-lyase: SERRSCBI_10730, SERRSCBI_13205.
L-Serine => Dehydroalanine. L-Serine <=> Dehydroalanine + H2O (R00590, EC 4.3.1.17). Catalysed by L-serine dehydratase: SERRSCBI_07745, SERRSCBI_13315.
O-Phospho-L-serine <=> 3-Phosphonooxypyruvate. O-Phospho-L-serine + 2-Oxoglutarate <=> 3-Phosphonooxypyruvate + L-Glutamate (R04173, EC 2.6.1.52). Catalysed by phosphoserine aminotransferase: SERRSCBI_08125.
3-Phosphonooxypyruvate <=> 3-Phospho-D-glycerate. 3-Phospho-D-glycerate + NAD+ <=> 3-Phosphonooxypyruvate + NADH + H+ (R01513, EC 1.1.1.95). Catalysed by D-3-phosphoglycerate dehydrogenase / 2-oxoglutarate reductase: SERRSCBI_19620.
O-Phospho-L-serine => L-Cysteine. O-Phospho-L-serine + Hydrogen sulfide <=> L-Cysteine + Orthophosphate (R07274, EC 2.5.1.47). Catalysed by cysteine synthase: SERRSCBI_04855, SERRSCBI_17290.
O-Acetyl-L-serine => S-Sulfo-L-cysteine. O-Acetyl-L-serine + Thiosulfate <=> S-Sulfo-L-cysteine + Acetate (R03132, EC 2.5.1.144). Catalysed by S-sulfo-L-cysteine synthase (O-acetyl-L-serine-dependent): cysM (SERRSCBI_17320).
L-Methionine S-oxide => L-Methionine. L-Methionine + Thioredoxin disulfide + H2O <=> L-Methionine S-oxide + Thioredoxin (R02025, EC 1.8.4.14). Catalysed by L-methionine (R)-S-oxide reductase: SERRSCBI_09970.
(2R)-3-Sulfolactate <=> 3-Sulfopyruvate. (2R)-3-Sulfolactate + NAD+ <=> 3-Sulfopyruvate + NADH + H+ (R07136, EC 1.1.1.37). Catalysed by malate dehydrogenase: SERRSCBI_01890.

## Modules complete in this genome
Cysteine biosynthesis, serine => cysteine (M00021)
Methionine degradation (M00035)
Methionine salvage pathway (M00034)
Cysteine biosynthesis, homocysteine + serine => cysteine (M00338)
Methionine biosynthesis, aspartate => homoserine => methionine (M00017)
